G_Drug metabolism - cytochrome P450 in an organism or community that the file does not name
Subsystem of nies144 (asaldivar93/haematococcus_lacustris), a genome-scale metabolic model of an organism or community that the file does not name. It holds 6 reactions and 1 gene.

1. citalopram:oxygen oxidoreductase (deaminating)
   Citalopram + H2O + O2 => Citalopram aldehyde + dimethylamine + Hydrogen peroxide  (cytoplasm)

2. citalopram aldehyde:oxygen oxidoreductase, EC 1.2.3.1
   Citalopram aldehyde + H2O + O2 => Citalopram propionic acid + H+ + Hydrogen peroxide  (cytoplasm)

3. demethylcitalopram demethylase
   Demethylcitalopram + O2 => Didemethylcitalopram + Formate + H+  (cytoplasm)

4. didemethylcitalopram:oxygen oxidoreductase (deaminating), EC 1.4.3.4
   Didemethylcitalopram + H2O + O2 => Citalopram aldehyde + Hydrogen peroxide + Ammonium  (cytoplasm)

5. lidocaine amidohydrolase, EC 3.1.1.1
   H2O + Lidocaine => 2,6-Dimethylaniline + N,N-Diethylglycine + H+  (extracellular)
   Genes: GFH31164.1

6. monoethylglycinexylidide amidohydrolase, EC 3.1.1.1
   H2O + Monoethylglycinexylidide => 2,6-Dimethylaniline + N-Ethylglycine + H+  (extracellular)
   Genes: GFH31164.1